# Tyrosine metabolism - Yersinia pestis D106004
KEGG pathway ypd00350
Organism: Yersinia pestis D106004 (Prokaryotes > Bacteria > Enterobacteria > Yersinia)
Derived from the reference map by orthology, which does not show that the pathway is active here.
Class: Metabolism > Amino acid metabolism

## Homoprotocatechuate degradation, homoprotocatechuate => 2-oxohept-3-enedioate (module M00533, complete in this genome)
1. 3,4-Dihydroxyphenylacetate <=> 2-Hydroxy-5-carboxymethylmuconate semialdehyde. 3,4-Dihydroxyphenylacetate + Oxygen <=> 2-Hydroxy-5-carboxymethylmuconate semialdehyde (R03303, EC 1.13.11.15). Catalysed by 3,4-dihydroxyphenylacetate 2,3-dioxygenase: hpaD (YPD4_1562).
2. 2-Hydroxy-5-carboxymethylmuconate semialdehyde <=> 5-Carboxymethyl-2-hydroxymuconate. 2-Hydroxy-5-carboxymethylmuconate semialdehyde + NAD+ + H2O <=> 5-Carboxymethyl-2-hydroxymuconate + NADH + H+ (R04418, EC 1.2.1.60). Catalysed by 5-carboxymethyl-2-hydroxymuconic-semialdehyde dehydrogenase: hpaE (YPD4_1561).
3. 5-Carboxymethyl-2-hydroxymuconate <=> 5-Carboxy-2-oxohept-3-enedioate (R04379, EC 5.3.3.10). Catalysed by 5-carboxymethyl-2-hydroxymuconate isomerase: hpaF (YPD4_1563).
4. 5-Carboxy-2-oxohept-3-enedioate => 2-Hydroxyhepta-2,4-dienedioate. 5-Carboxy-2-oxohept-3-enedioate <=> 2-Hydroxyhepta-2,4-dienedioate + CO2 (R04380, EC 4.1.1.68). Catalysed by 5-oxopent-3-ene-1,2,5-tricarboxylate decarboxylase / 2-hydroxyhepta-2,4-diene-1,7-dioate isomerase: YPD4_1559, YPD4_1560.
5. 2-Hydroxyhepta-2,4-dienedioate <=> 2-Oxohept-3-enedioate. 2-Oxohept-3-enedioate <=> 2-Hydroxyhepta-2,4-dienedioate (R04134, EC 5.3.3.-). Catalysed by 5-oxopent-3-ene-1,2,5-tricarboxylate decarboxylase / 2-hydroxyhepta-2,4-diene-1,7-dioate isomerase: YPD4_1559, YPD4_1560.

## Further reactions
  L-Tyrosine <=> 3-(4-Hydroxyphenyl)pyruvate. L-Tyrosine + 2-Oxoglutarate <=> 3-(4-Hydroxyphenyl)pyruvate + L-Glutamate (R00734, EC 2.6.1.1, 2.6.1.57, 2.6.1.9). Catalysed by aspartate aminotransferase: aspC (YPD4_1252); histidinol-phosphate aminotransferase: hisC (YPD4_1378); aromatic-amino-acid transaminase: tyrB (YPD4_0282).
  3,4-Dihydroxy-L-phenylalanine => Dopamine. 3,4-Dihydroxy-L-phenylalanine <=> Dopamine + CO2 (R02080, EC 4.1.1.28). Catalysed by aromatic-L-amino-acid/L-tryptophan decarboxylase: YPD4_1061.
  L-Tyrosine => Tyramine. L-Tyrosine <=> Tyramine + CO2 (R00736, EC 4.1.1.28). Catalysed by aromatic-L-amino-acid/L-tryptophan decarboxylase: YPD4_1061.
  4-Hydroxyphenylacetate => 3,4-Dihydroxyphenylacetate. 4-Hydroxyphenylacetate + Oxygen + NADH + H+ <=> 3,4-Dihydroxyphenylacetate + NAD+ + H2O (R02698, EC 1.14.14.9). Catalysed by 4-hydroxyphenylacetate 3-monooxygenase: hpaB (YPD4_1567); flavin reductase (NADH): hpaC (YPD4_1568).
  2-Hydroxyhepta-2,4-dienedioate => 2,4-Dihydroxyhept-2-enedioate. 2-Hydroxyhepta-2,4-dienedioate + H2O <=> 2,4-Dihydroxyhept-2-enedioate (R06897, EC 4.2.1.-). Catalysed by 2-oxo-hept-3-ene-1,7-dioate hydratase: hpaH (YPD4_1564).
  2,4-Dihydroxyhept-2-enedioate => Succinate semialdehyde. Succinate semialdehyde + Pyruvate <=> 2,4-Dihydroxyhept-2-enedioate (R01647, EC 4.1.2.52). Catalysed by 4-hydroxy-2-oxoheptanedioate aldolase: hpaI (YPD4_1565).
  Succinate semialdehyde => Succinate. Succinate semialdehyde + NAD+ + H2O <=> Succinate + NADH + H+ (R00713, EC 1.2.1.16). Catalysed by succinate-semialdehyde dehydrogenase / glutarate-semialdehyde dehydrogenase: gabD (YPD4_3159), YPD4_1140.
  Succinate semialdehyde => Succinate. Succinate semialdehyde + NADP+ + H2O <=> Succinate + NADPH + H+ (R00714, EC 1.2.1.16, 1.2.1.79). Catalysed by succinate-semialdehyde dehydrogenase / glutarate-semialdehyde dehydrogenase: gabD, YPD4_1140.
  2-Oxohept-3-enedioate => 2,4-Dihydroxyhept-2-enedioate. 2-Oxohept-3-enedioate + H2O <=> 2,4-Dihydroxyhept-2-enedioate (R04132, EC 4.2.1.-). Catalysed by 2-oxo-hept-3-ene-1,7-dioate hydratase: hpaH.
  3-Hydroxyphenylacetate => 3,4-Dihydroxyphenylacetate. 3-Hydroxyphenylacetate + Oxygen + NADH + H+ <=> 3,4-Dihydroxyphenylacetate + NAD+ + H2O (R03299, EC 1.14.14.9). Catalysed by 4-hydroxyphenylacetate 3-monooxygenase: hpaB; flavin reductase (NADH): hpaC.
  3,4-Dihydroxyphenylethyleneglycol <=> 3,4-Dihydroxymandelaldehyde. 3,4-Dihydroxyphenylethyleneglycol + NAD+ <=> 3,4-Dihydroxymandelaldehyde + NADH + H+ (R04880, EC 1.1.1.1). Catalysed by S-(hydroxymethyl)glutathione dehydrogenase / alcohol dehydrogenase: adhC (YPD4_1335); acetaldehyde dehydrogenase / alcohol dehydrogenase: YPD4_1917.

## Modules complete in this genome
  Homoprotocatechuate degradation, homoprotocatechuate => 2-oxohept-3-enedioate (M00533)
